Nitrogen metabolism in Prevotella sp. CAG:732
Subsystem of 1262934.0 (lanl/friendlyNets), a genome-scale metabolic model of Prevotella sp. CAG:732. It holds 3 reactions and 2 genes.
The model file names no subsystems; reactions are grouped by the subsystem or pathway that their identifiers have in BiGG, VMH, KEGG or MetaCyc, so a group may be only a fragment of its pathway.

reaction | equation | compartment | EC | gene rule | PMID
rxn00102_c0: carbonate hydro-lyase (carbon-dioxide-forming) | H+ + H2CO3 ⇌ H2O + CO2 | cytosol | 4.2.1.1 | CDD18325.1 | -
rxn00109_c0: ammonia:NAD+ oxidoreductase | H2O + NAD + NH3 ⇌ Hydroxylamine + NADH + 2 H+ | cytosol | 1.7.1.10, 1.7.99.1 | CDD20267.1 | -
rxn05064_c0: carbamate hydro-lyase | Carbamate + 2 H+ → CO2 + NH3 | cytosol | 3.5.1.110, 4.2.1.104 | - | -

Genes: CDD18325.1, CDD20267.1